One subsystem of output_orthofinder_from_ec042 (PaulineGHG/aucomana), a genome-scale metabolic model of an organism or community that the file does not name: 7 reactions and 7 genes.

reaction | equation | compartment | EC | gene rule | PMID
lipopolysaccharide heptosyltransferase 1 | α-D-Kdo-(2→4)-α-D-Kdo-(2→6)-lipid A (E. coli) + ADP-L-glycero-β-D-manno-heptose → heptosyl-Kdo2-lipid A + ADP + H+ | cytosol | - | UTI89_C4166 | -
ADP-heptose-LPS heptosyltransferase II | heptosyl-Kdo2-lipid A + ADP-L-glycero-β-D-manno-heptose → H+ + (heptosyl)2-Kdo2-lipid A + ADP | cytosol | - | UTI89_C4165 | -
UDP-glucose:(heptosyl) LPS alpha-1,3-glucosyltransferase | UDP-α-D-glucose + (heptosyl)2-Kdo2-lipid A → H+ + glucosyl-(heptosyl)2-Kdo2-lipid A + UDP | cytosol | - | UTI89_C4174 | -
heptosyl-I-kinase | glucosyl-(heptosyl)2-Kdo2-lipid A + ATP → H+ + glucosyl-(heptosyl)2-Kdo2-lipid A-phosphate + ADP | cytosol | - | UTI89_C4173 | -
heptosyl-III-transferase | glucosyl-(heptosyl)2-Kdo2-lipid A-phosphate + ADP-L-glycero-β-D-manno-heptose → H+ + glucosyl-(heptosyl)3-Kdo2-lipid A-phosphate + ADP | cytosol | - | UTI89_C4175 | -
UDP-galactose:(glucosyl) LPS alpha-1,3-galactosyltransferase | UDP-α-D-glucose + galactosyl-(1→6)-glucosyl-(1→3)-(heptosyl)3-Kdo2-lipid A-bisphosphate → galactosyl-(glucosyl)2-(heptosyl)3-Kdo2-lipid A-bisphosphate + UDP + H+ | cytosol | - | UTI89_C4172 | -
UDP-glucose:(galactosyl) LPS alpha-1,2-glucosyltransferase | UDP-α-D-glucose + galactosyl-(glucosyl)2-(heptosyl)3-Kdo2-lipid A-bisphosphate → galactosyl-(glucosyl)3-(heptosyl)3-Kdo2-lipid A-bisphosphate + UDP + H+ | cytosol | - | UTI89_C4171 | -

Genes: UTI89_C4165, UTI89_C4166, UTI89_C4174, UTI89_C4173, UTI89_C4175, UTI89_C4172, UTI89_C4171

Subsystem: lipid A-core biosynthesis (E. coli K-12)